AGORA2 Helicobacter pylori GAM264Ai: Phenylalanine metabolism
Organism: Helicobacter pylori GAM264Ai
10 reactions and 12 genes.
Reactions are grouped by the subsystem they have in other AGORA2 strains.

- D-Erythrose 4-phosphate + H2O + Phosphoenolpyruvate -> 2-Dehydro-3-deoxy-D-arabino-heptonate 7-phosphate + phosphate in the cytoplasm. 3-deoxy-D-arabino-heptulosonate 7-phosphate synthetase (EC 4.1.2.15), encoded by unknown genes and HMPREF1420_RS09855. MetaNetX MNXR1486.
- 2-Dehydro-3-deoxy-D-arabino-heptonate 7-phosphate -> 3-Dehydroquinate + phosphate in the cytoplasm. 3-dehydroquinate synthase (EC 4.2.3.4), encoded by WP_001957309.1 or HMPREF1420_RS08035. MetaNetX MNXR1594.
- 3-Dehydroquinate -> 3-Dehydroshikimate + H2O in the cytoplasm. 3-dehydroquinate dehydratase, irreversible (EC 4.2.1.10), encoded by HMPREF1420_RS03715 or WP_000699286.1. MetaNetX MNXR55233.
- 3-Dehydroshikimate + H+ + NADPH <-> NADP+ + Shikimate in the cytoplasm. shikimate dehydrogenase (EC 1.1.1.25), encoded by HMPREF1420_RS08635 or WP_001957388.1. MetaNetX MNXR55917.
- ATP + Shikimate -> ADP + H+ + Shikimate 5-phosphate in the cytoplasm. shikimate kinase (EC 2.7.1.71), encoded by 1159048.3.1543_1.peg. MetaNetX MNXR4842.
- Phosphoenolpyruvate + Shikimate 5-phosphate <-> 5-O-(1-Carboxyvinyl)-3-phosphoshikimate + phosphate in the cytoplasm. 3-phosphoshikimate 1-carboxyvinyltransferase (EC 2.5.1.19), encoded by 1159048.3.1441_6.peg. MetaNetX MNXR4464.
- 5-O-(1-Carboxyvinyl)-3-phosphoshikimate -> chorismate + phosphate in the cytoplasm. chorismate synthase (EC 4.2.3.5), encoded by 1159048.3.378_9.peg. MetaNetX MNXR1160.
- chorismate -> Prephenate in the cytoplasm. chorismate mutase (EC 5.4.99.5), encoded by 1159048.3.1152_10.peg. MetaNetX MNXR1159.
- L-Arogenate + Oxaloacetate <-> L-aspartate + Prephenate in the cytoplasm. L-arogenate:2-oxoglutarate aminotransferase (EC 2.6.1.57), encoded by 1159048.3.368_21.peg. MetaNetX MNXR8691.
- 2-Oxoglutarate + L-phenylalanine <-> L-glutamate + keto-phenylpyruvate in the cytoplasm. Phenylalanine Transaminase (EC 2.6.1.1, 2.6.1.42, 2.6.1.5, 2.6.1.57, 2.6.1.58, 2.6.1.9), encoded by 1159048.3.368_21.peg. Rhea 25155; KEGG R00694; MetaNetX MNXR102631.